SRR9220044.asm1 (Gibbons-Lab/2021_microbiome_course_data): Xenobiotic tolerance
Organism: an organism or community that the file does not name
10 reactions and 3 genes.
The model file names no subsystems; reactions are grouped by the subsystem or pathway that their identifiers have in BiGG, VMH, KEGG or MetaCyc, so a group may be only a fragment of its pathway.

- H+ + 2 NADPH + 2 4 6 Trinitrotoluene → 4 Hydroxylamino 2 6 dinitrotoluene + H2O + 2 NADP+ in the cytosol. TNT nitroreductase 4 Hydroxylamino 2 6 dinitrotoluene, encoded by k141_149_8 or k141_166_59.
- 4 Hydroxylamino 2 6 dinitrotoluene + 2 4 6 trinitrotoluene Meisenheimer dihydride complex → N N bis 3 5 dinitrotolyl amine + H2O + Nitrite in the cytosol. 2 4 6 dinitrotoluene meisenheimer dihydrideTNT derived hydroxylamines condensation, spontaneous (no gene).
- N N bis 3 5 dinitrotolyl amine [cytosol] + H+ [periplasm] → N N bis 3 5 dinitrotolyl amine [extracellular space] + H+ [cytosol]. N N bis 3 5 dinitrotolyl  amine extrusion pump, no gene assigned.
- H+ + 2 NADH + 2 4 6 Trinitrotoluene → 4 Hydroxylamino 2 6 dinitrotoluene + H2O + 2 NAD+ in the cytosol. TNT nitroreductase 4 Hydroxylamino 2 6 dinitrotoluene, encoded by k141_149_8 or k141_87_3.
- H+ + 2 NADPH + 2 4 6 Trinitrotoluene → 2 Hydroxylamino 4 6 dinitrotoluene + H2O + 2 NADP+ in the cytosol. TNT nitroreductase 2 Hydroxylamino 4 6 dinitrotoluene, encoded by k141_149_8.
- 2 Hydroxylamino 4 6 dinitrotoluene + 2 4 6 trinitrotoluene Meisenheimer dihydride complex → N 2 methyl 3 5 dinitrophenyl 4 methyl 3 5 dinitroaniline + H2O + Nitrite in the cytosol. 2 4 6 dinitrotoluene meisenheimer dihydrideTNT derived hydroxylamines condensation, spontaneous (no gene).
- N 2 methyl 3 5 dinitrophenyl 4 methyl 3 5 dinitroaniline [cytosol] + H+ [periplasm] → N 2 methyl 3 5 dinitrophenyl 4 methyl 3 5 dinitroaniline [extracellular space] + H+ [cytosol]. N  2 methyl 3 5 dinitrophenyl  4 methyl 3 5 dinitroaniline extrusion pump, no gene assigned.
- H+ + 2 NADH + 2 4 6 Trinitrotoluene → 2 Hydroxylamino 4 6 dinitrotoluene + H2O + 2 NAD+ in the cytosol. TNT nitroreductase 2 Hydroxylamino 4 6 dinitrotoluene, encoded by k141_149_8.
- H+ + NADPH + 2 2 4 6 Trinitrotoluene → NADP+ + 2 2 4 6 Trinitrotoluene Meisenheimer monohydride complex in the cytosol. TNT nitroreductase Meisenheimer monohydride complex forming, encoded by k141_149_8.
- H+ + NADPH + 2 2 4 6 Trinitrotoluene Meisenheimer monohydride complex → NADP+ + 2 2 4 6 trinitrotoluene Meisenheimer dihydride complex in the cytosol. TNT nitroreductase Meisenheimer dihydride complex forming, encoded by k141_149_8.

Genes: k141_149_8, k141_166_59, k141_87_3